Pyruvate metabolism in Psychrobacter alimentarius
Subsystem of KBase model GCF_001606025.1, a genome-scale metabolic model of Psychrobacter alimentarius. It holds 10 reactions and 11 genes.
The model file names no subsystems; reactions are grouped by the subsystem or pathway that their identifiers have in BiGG, VMH, KEGG or MetaCyc, so a group may be only a fragment of its pathway.

1. phosphate:oxaloacetate carboxy-lyase (adding phosphate;phosphoenolpyruvate-forming) (rxn00251_c0), EC 4.1.1.31
   Phosphate + Oxaloacetate + H+ <-> H2O + CO2 + Phosphoenolpyruvate  (cytosol)
   Genes: ppc [A3K91_RS06340]

2. (S)-Lactate:ferricytochrome-c 2-oxidoreductase (rxn00145_c0), EC 1.1.2.3
   2 Cytochrome c3+ + L-Lactate <-> Pyruvate + 2 H+ + 2 Cytochrome c2+  (cytosol)
   Genes: A3K91_RS10575 and lldD [A3K91_RS06545] and A3K91_RS13845

3. (R)-Lactate:ferricytochrome-c 2-oxidoreductase (rxn00146_c0), EC 1.1.2.4
   2 Cytochrome c3+ + D-Lactate <-> Pyruvate + 2 H+ + 2 Cytochrome c2+  (cytosol)
   Genes: dld [A3K91_RS06540] and dld [A3K91_RS09955]

4. ATP:pyruvate,water phosphotransferase (rxn00147_c0), EC 2.7.9.2
   H2O + ATP + Pyruvate -> Phosphate + AMP + Phosphoenolpyruvate + 3 H+  (cytosol)
   Genes: ppsA [A3K91_RS05020]

5. (R)-Lactate:NAD+ oxidoreductase (rxn00500_c0), EC 1.1.1.28
   NAD + D-Lactate <-> NADH + Pyruvate + H+  (cytosol)
   Genes: dld [A3K91_RS06540] and dld [A3K91_RS09955]

6. (R)-S-Lactoylglutathione hydrolase (rxn01274_c0), EC 3.1.2.6
   H2O + (R)-S-Lactoylglutathione -> GSH + H+ + D-Lactate  (cytosol)
   Genes: gloB [A3K91_RS07185]

7. (R)-S-Lactoylglutathione methylglyoxal-lyase (isomerizing) (rxn01834_c0), EC 4.4.1.5
   (R)-S-Lactoylglutathione <-> GSH + 2-Oxopropanal  (cytosol)
   Genes: gloA [A3K91_RS01395]

8. acetyl-CoA:glyoxylate C-acetyltransferase (thioester-hydrolysing, carboxymethyl-forming) (rxn00330_c0), EC 2.3.3.9, 4.1.3.2
   H2O + Acetyl-CoA + Glyoxalate -> CoA + H+ + L-Malate  (cytosol)
   Genes: A3K91_RS10535

9. (S)-malate:NAD+ oxidoreductase (decarboxylating) (rxn00159_c0), EC 1.1.1.38, 1.1.1.39
   NAD + L-Malate -> NADH + CO2 + Pyruvate  (cytosol)
   Genes: A3K91_RS07850

10. (S)-Malate:NADP+ oxidoreductase(oxaloacetate-decarboxylating) (rxn00161_c0), EC 1.1.1.40
   NADP + L-Malate -> NADPH + CO2 + Pyruvate  (cytosol)
   Genes: A3K91_RS07815